Taibaiella (asaldivar93/cobra): Exchange and demand reactions
Organism: an organism or community that the file does not name
109 reactions.

Boundary reactions, periplasm, both ways: H2O; CPD-17931.
Boundary reactions, cytosol, both ways: H2O; Acyl carrier protein; 5 Methyltetrahydropteroyltri L glutamate; Tetrahydropteroyltri L glutamate; Guanine34-in-tRNAs; S-Adenosyl-4-methylthio-2-oxobutanoate; Hpr-pi-phospho-L-histidines; Unsulfurated-Sulfur-Acceptors; a; LysW-C-Terminal-L-Glutamate; Cysteine-Desulfurase-L-cysteine; D-alanine-carrier-protein; Oxidized thioredoxin; Sulfur-Carrier-Proteins-ThiI; Thi-S; Fe4S4(+); (S)-2-Hydroxyglutarate.
Boundary reactions, periplasm, leaves the system: Sodium; Acyl carrier protein; Di trans poly cis Undecaprenyl diphosphate.
Boundary reactions, cytosol, leaves the system: Thymidine 5'-(trihydrogen diphosphate), P'-(6-deoxy-beta-L-mannopyranosyl) ester; Formamide; entidad molecular; 2-Acetamido-2-deoxy-D-glucose; 2,4,5,6-pyrimidinetetrol; Ethanolamine; Alcohol; (2R)-(-)-2-hydroxypropylamine; Inorganic triphosphate; Cysteine-Desulfurase-L-cysteine; Glycolaldehyde; Fe4S4(2+); Hydrogen peroxide; Hpr-Histidine; Diphosphate; Phosphate; Nicotinamide adenine dinucleotide; Nicotinamide adenine dinucleotide phosphate; S-Adenosyl-L-homocysteine; (+)-dethiobiotin.
Boundary reactions, extracellular, leaves the system: L-ALPHA-ALANINE; ARG; ASN; L-ASPARTATE; CYS; GLT; GLN; HIS; GLY; ILE; LEU; LYS; PHE; PRO; SER; THR; TRP; TYR; VAL; RIBOSE-5P; FRUCTOSE-16-DIPHOSPHATE; FRUCTOSE-6P; GAP; CPD-2961; 2-KETO-3-DEOXY-6-P-GLUCONATE; G3P; PHOSPHO-ENOL-PYRUVATE; PYRUVATE; ACETYL-COA; SUC; MAL; FUM; CIT; GLYCERATE; PPI; THIAMINE-PYROPHOSPHATE; RIBOFLAVIN; ADENOSYLCOBALAMIN; Ubiquinols; CO-A; FMN; 10-FORMYL-THF; FAD; GLUTATHIONE; 2-OCTAPRENYLPHENOL; METHYLENE-THF; PYRIDOXAL_PHOSPHATE; S-ADENOSYLMETHIONINE; THF; Menaquinols; PROTOHEME; GDP-MANNOSE; Glycogens; SUCROSE; NITROGEN-MOLECULE; HYDROGEN-MOLECULE; ETOH; PROPIONATE; PROPANE-1-2-DIOL; CPD-10353; BUTANEDIOL; FORMATE; CARBON-DIOXIDE; ACET; CARBON-MONOXIDE; PUTRESCINE; Poly-Hydroxybutyrate.